# Triacylglycerol Metabolism TG(10:0/15:1(9Z)/18:0) (SMP0006779, PW007637)

Organism: Saccharomyces cerevisiae
Category: Metabolite Pathway / Metabolic

## Summary
A triglyceride (TG, triacylglycerol, TAG, or triacylglyceride) is an ester derived from glycerol and three fatty acids. The biosynthesis of triacylglycerol is localized to the endoplasmic reticulum membrane and starts with glycerol 3-phosphate reacting with acyl-CoA through a glycerol-3-phosphate O-acyltransferase resulting in the release of lysophosphatidic acid (LPA). This, in turn, reacts with an acyl-CoA through a lipase complex resulting in the release of CoA and phosphatidic acid. Phosphatidic acid reacts with water through a phosphatidic acid phosphohydrolase 1 resulting in the release of a phosphate and a diacylglycerol. This reaction can be reversed through a CTP-dependent diacylglycerol kinase. The diacylglycerol reacts in the endoplasmic reticulum with an acyl-CoA through a diacylglycerol O-acyltransferase resulting in the release of coenzyme A and a triacylglycerol. Triacylglycerol metabolism begins with a reaction with water through lipase resulting in the release of a fatty acid, hydrogen ion, and a diacylglycerol. Diacylglycerol then reacts with a lipase 3 resulting in the release of a fatty acid and a monoacylglycerol. Monoacylglycerol reacts with monoglyceride lipase resulting in the release of a fatty acid in glycerol.

## Reactions
1. long-chain fatty acyl-CoA + Glycerol 3-phosphate => Coenzyme A + LPA(10:0/0:0); enzyme: Glycerol-3-phosphate O-acyltransferase (GPT2, SCT1); EC 2.3.1.15,2.3.1.42
2. LPA(10:0/0:0) + long-chain fatty acyl-CoA => Coenzyme A + PA(10:0/15:1(9Z)); enzyme: oleoyl-CoA: lysophosphatidate acyltransferase (LOA1, ALE1, TGL4, SLC1, TGL5); EC 2.3.1.23,2.3.1.51
3. Water + PA(10:0/15:1(9Z)) => DG(10:0/15:1(9Z)/0:0) + Phosphate; enzyme: Phosphatidic acid phosphohydrolase 1 (PAH1); EC 3.1.3.4
4. Water + DG(10:0/15:1(9Z)/0:0) => Palmitic acid + Hydrogen Ion + MG(18:0/0:0/0:0); enzyme: Lipase 3 (TGL3); EC 3.1.1.3
5. DG(10:0/15:1(9Z)/0:0) + MG(18:0/0:0/0:0) => TG(10:0/15:1(9Z)/18:0)
6. Water + TG(10:0/15:1(9Z)/18:0) => Hydrogen Ion + DG(10:0/15:1(9Z)/0:0) + Fatty Acid; enzyme: triacylglycerol lipase complex (TGL3, TGL4, TGL5, TGL1, TGL2); EC 3.1.1.13
7. DG(10:0/15:1(9Z)/0:0) + long-chain fatty acyl-CoA => Coenzyme A + TG(10:0/15:1(9Z)/18:0); enzyme: Diacylglycerol O-acyltransferase 1 (DGA1); EC 2.3.1.20,2.3.1.22
8. Cytidine triphosphate + DG(10:0/15:1(9Z)/0:0) => CDP + PA(10:0/15:1(9Z)) + Hydrogen Ion; enzyme: CTP-dependent diacylglycerol kinase 1 (DGK1); EC 2.7.1.174
9. Water + MG(18:0/0:0/0:0) => Glycerol + Palmitic acid + Hydrogen Ion; enzyme: Monoglyceride lipase (YJU3); EC 3.1.1.23
10. long-chain fatty acyl-CoA + Glycerol 3-phosphate => Coenzyme A + LPA(10:0/0:0); enzyme: glycerol-3-phosphate O-acyltransferase / dihydroxyacetone phosphate acyltransferase (GPT2); EC 2.3.1.15,2.3.1.42

## Proteins
Lipase 3 (TGL3, P40308); Lipase 2 (TGL2, P54857); Lipase 5 (TGL5, Q12043); Lipase 4 (TGL4, P36165); Diacylglycerol O-acyltransferase 1 (DGA1, Q08650); Sterol esterase TGL1 (TGL1, P34163); Monoglyceride lipase (YJU3, P28321); Glycerol-3-phosphate O-acyltransferase 2 (GPT2, P36148); Glycerol-3-phosphate O-acyltransferase 1 (SCT1, P32784); acyl-CoA:lyso-phospholipid acyltransferase (ALE1, Q08548); Probable 1-acyl-sn-glycerol-3-phosphate acyltransferase (SLC1, P33333); Lysophosphatidic acid:oleoyl-CoA acyltransferase 1 (LOA1, Q06508); glycerol-3-phosphate O-acyltransferase / dihydroxyacetone phosphate acyltransferase (GPT2, P36148); CTP-dependent diacylglycerol kinase 1 (DGK1, Q12382); Phosphatidic acid phosphohydrolase 1 (PAH1, P32567)

## Metabolites
CDP; Coenzyme A; Cytidine triphosphate; DG(10:0/15:1(9Z)/0:0); Fatty Acid; Glycerol; Glycerol 3-phosphate; Hydrogen Ion; LPA(10:0/0:0); MG(18:0/0:0/0:0); PA(10:0/15:1(9Z)); Palmitic acid; Phosphate; TG(10:0/15:1(9Z)/18:0); Water; long-chain fatty acyl-CoA

## References
PMID 10515935, PMID 16916618, PMID 16267052, PMID 11544256, PMID 8196765, PMID 24374639, PMID 7608137, PMID 1332308, PMID 9169874, PMID 8972579, PMID 8203164, PMID 8408076, PMID 9169867, PMID 9200815